One subsystem of 2702.299 (emmamglass/Gardnerella-Interactions), a genome-scale metabolic model of Gardnerella vaginalis: 8 reactions and 15 genes.
The model file names no subsystems; reactions are grouped by the subsystem or pathway that their identifiers have in BiGG, VMH, KEGG or MetaCyc, so a group may be only a fragment of its pathway.
Identifiers like mpg:Theba_0858 are KEGG genes, often of other species, which seem to stand in for this genome's matching genes.

reaction | equation | compartment | EC | gene rule | PMID
Monoacylglycerol Acylhydrolase | Glyceride + H2O <=> Carboxylic acid + Glycerol + H+ | cytosol | 3.1.1.23, 3.1.1.79 | mpg:Theba_0858 or sarl:SAP2_25020 | -
ATP:glycerol 3-phosphotransferase | ATP + Glycerol <=> ADP + H+ + Glycerol-3-phosphate | cytosol | 2.7.1.30 | lrr:N134_05895 | -
Sn-Glycerol-3-Phosphate Phosphohydrolase | Glycerol-3-phosphate + H2O => Glycerol + Phosphate | cytosol | 3.1.3.21 | sace:GIY23_11315 | -
Phosphatidylglycerol:Membrane-Derived-Oligosaccharide-D-Glucose Glycerophosphotransferase | Phosphatidylglycerol + Diglucosyl-diacylglycerol <=> Glycerophosphoglycoglycerolipid + 1,2-Diacyl-sn-glycerol | cytosol | 2.7.8.20 | far:ABE41_017355 or psyo:PB01_14345 or lor:AYI71_15550 or lre:Lreu_1839 | -
ATP:1,2-diacylglycerol 3-phosphotransferase | ATP + 1,2-Diacyl-sn-glycerol <=> 1,2-diacyl-sn-glycerol 3-phosphate + ADP + H+ | cytosol | 2.7.1.107 | lrf:LAR_1350 or apr:Apre_0330 or vte:BHY08_08695 | -
UDPglucose:1,2-diacylglycerol 3-D-glucosyltransferase | UDP-glucose + 1,2-Diacyl-sn-glycerol <=> Glcbeta1->3acyl2Gro + UDP | cytosol | 2.4.1.157, 2.4.1.336 | tnr:Thena_0183 or pmm:PMM1659 | -
Digalactosyl-diacylglycerol galactohydrolase | 2,3-Di-O-acyl-1-O-(6-O-alpha-D-galactosyl-beta-D-galactosyl)-D- glycerol + H2O <=> MGDG + alpha-D-Galactose | cytosol | 3.2.1.22 | lor:AYI71_00880 | -
propane-1,3-diol:NAD+ 1-oxidoreductase | 1,3-Propanediol + NAD <=> 3-Hydroxypropanal + NADH + H+ | cytosol | 1.1.1.202 | lmu:LBLM1_04785 | -

Subsystem: Glycerolipid metabolism